One subsystem of Path2Models BMID000000142217, a genome-scale metabolic model of Bifidobacterium animalis subsp. animalis (strain ATCC 25527 / DSM 20104 / JCM 1190 / R101-8): 2 reactions and 1 gene.
The model assigns no subsystems; reactions are grouped by the KEGG pathway of their KEGG reaction, so a group may be only a fragment of its pathway. Arrows are two-way because the pipeline did not curate directions.

1. Biotinyl-5'-AMP:apo-[carboxylase] ligase (AMP-forming), EC 6.3.4.10, 6.3.4.11, 6.3.4.15, 6.3.4.9
   H(+) + AMP + Holo-[carboxylase] ⇌ biotinyl-5'-AMP + Apo-[carboxylase]  (intracellular)
   Genes: BANAN_01630

2. biotin:CoA ligase (AMP-forming), EC 6.2.1.11, 6.3.4.10, 6.3.4.11, 6.3.4.15, 6.3.4.9
   H(+) + ATP + biotin ⇌ diphosphate(3-) + biotinyl-5'-AMP  (intracellular)
   Genes: BANAN_01630

Subsystem: Biotin metabolism